A KEGG organism pathway
Organism: Chlamydia trachomatis D-EC (Prokaryotes > Bacteria > Chlamydiota > Chlamydia)
The steps and any description are KEGG's general ones. This genome's genes are matched to them by orthology.

[Reactions]
- Glycine => L-Serine. 5,10-Methylenetetrahydrofolate + Glycine + H2O <=> Tetrahydrofolate + L-Serine (R00945, EC 2.1.2.1). Catalysed by glycine hydroxymethyltransferase: glyA (CTDEC_0432).
- Glycine => Ammonia. Glycine + Tetrahydrofolate + NAD+ <=> 5,10-Methylenetetrahydrofolate + Ammonia + CO2 + NADH + H+ (R01221, EC 1.4.1.27). Catalysed by dihydrolipoyl dehydrogenase: lpdA (CTDEC_0557); glycine cleavage system H protein: gcsH (CTDEC_0282).
- (S)-Malate <=> Oxaloacetate. (S)-Malate + NAD+ <=> Oxaloacetate + NADH + H+ (R00342, EC 1.1.1.37). Catalysed by malate dehydrogenase: mdhC (CTDEC_0376).

This pathway is Glyoxylate and dicarboxylate metabolism - Chlamydia trachomatis D-EC.
KEGG pathway ctd00630
Class: Metabolism > Carbohydrate metabolism
